One subsystem of 550.0 (lanl/friendlyNets), a genome-scale metabolic model of Enterobacter cloacae: 10 reactions and 12 genes.
The model file names no subsystems; reactions are grouped by the subsystem or pathway that their identifiers have in BiGG, VMH, KEGG or MetaCyc, so a group may be only a fragment of its pathway.

reaction | equation | compartment | EC | gene rule | PMID
rxn41452_c0 | S-Adenosyl-L-methionine + Malonyl-acyl-carrierprotein- <=> S-Adenosyl-homocysteine + Malonyl-acp-methyl-ester | cytosol | 2.1.1.197 | UYT28394.1 | -
3-oxo-glutaryl-[acp] methyl ester synthase | Malonyl-acp-methyl-ester + Malonyl-acyl-carrierprotein- <=> CO2 + ACP + 3-Ketoglutaryl-ACP-methyl-ester | cytosol | - | UYT29300.1 or UYT28045.1 or UYT29967.1 or UYT26742.1 or UYT29970.1 or UYT29981.1 | -
3-oxo-glutaryl-[acp] methyl ester reductase | 3-Ketoglutaryl-ACP-methyl-ester + NADPH + H+ <=> 3-Hydroxyglutaryl-ACP-methyl-ester + NADP | cytosol | 1.1.1.100 | UYT29968.1 or UYT28047.1 | -
RXN-11477 | 3-Hydroxyglutaryl-ACP-methyl-ester => H2O + Enoylglutaryl-ACP-methyl-esters | cytosol | 4.2.1.59 | UYT28979.1 | -
RXN-11478 | Enoylglutaryl-ACP-methyl-esters + NADPH + H+ <=> Glutaryl-ACP-methyl-esters + NADP | cytosol | 1.3.1.10 | UYT27319.1 | -
RXN-11479 | Malonyl-acyl-carrierprotein- + Glutaryl-ACP-methyl-esters => CO2 + ACP + 3-Ketopimeloyl-ACP-methyl-esters | cytosol | 2.3.1.41 | UYT29970.1 or UYT29967.1 or UYT29981.1 or UYT26742.1 | -
3-oxo-pimeloyl-[acp] methyl ester reductase | 3-Ketopimeloyl-ACP-methyl-esters + NADPH + H+ <=> NADP + 3-hydroxypimeloyl-ACP-methyl-esters | cytosol | 1.1.1.100 | UYT29968.1 or UYT28047.1 | -
RXN-11481 | 3-hydroxypimeloyl-ACP-methyl-esters => H2O + Enoylpimeloyl-ACP-methyl-esters | cytosol | 4.2.1.59 | UYT28979.1 | -
RXN-11482 | Enoylpimeloyl-ACP-methyl-esters + NADPH + H+ <=> NADP + O-[S-(6-methoxycarbonylhexanoyl)pantetheine-4'-phosphoryl]-L-serine(1-) residue | cytosol | 1.3.1.10 | UYT27319.1 | -
biotin synthase | 2 S-Adenosyl-L-methionine + L-Cysteine + Dethiobiotin => L-Alanine + 2 L-Methionine + BIOT + 2 5'-Deoxyadenosine | cytosol | 2.8.1.6 | UYT28396.1 | -

Genes: UYT29968.1, UYT28047.1, UYT27319.1, UYT28979.1, UYT29300.1, UYT28045.1, UYT29967.1, UYT26742.1, UYT29970.1, UYT29981.1, UYT28394.1, UYT28396.1

Subsystem: biotin biosynthesis I